One subsystem of bg11-EX_photon_e478.046-treatment_4h_36Context_Model (extrevaro/e-merlin), a genome-scale metabolic model of an organism or community that the file does not name: 11 reactions and 12 genes.
The model file names no subsystems; reactions are grouped by the subsystem or pathway that their identifiers have in BiGG, VMH, KEGG or MetaCyc, so a group may be only a fragment of its pathway.

- NADP+ + 6-Phospho-D-gluconate => NADPH + CO2 + D-Ribulose 5-phosphate in the cytosol. Phosphogluconate dehydrogenase (EC 1.1.1.351, 1.1.1.44), encoded by SGL_RS12985.
- D-Ribulose 5-phosphate <=> D-Xylulose 5-phosphate in the cytosol. Ribulose 5-phosphate 3-epimerase (EC 5.1.3.1), encoded by SGL_RS09950.
- Alpha-D-Ribose 5-phosphate + D-Xylulose 5-phosphate <=> Glyceraldehyde 3-phosphate + Sedoheptulose 7-phosphate in the cytosol. Transketolase (EC 2.2.1.1), encoded by SGL_RS05660.
- Glyceraldehyde 3-phosphate + Sedoheptulose 7-phosphate <=> D-Erythrose 4-phosphate + D-Fructose 6-phosphate in the cytosol. Transaldolase (EC 2.2.1.2), encoded by SGL_RS03080.
- Sedoheptulose 1,7-bisphosphate <=> D-Erythrose 4-phosphate + Dihydroxyacetone phosphate in the cytosol. Sedoheptulose 1,7-bisphosphate D-glyceraldehyde-3-phosphate-lyase (EC 4.1.2, 4.1.2.13), encoded by SGL_RS11345 or SGL_RS13385.
- D-Erythrose 4-phosphate + D-Xylulose 5-phosphate <=> Glyceraldehyde 3-phosphate + D-Fructose 6-phosphate in the cytosol. Transketolase (EC 2.2.1.1), encoded by SGL_RS05660.
- ATP C10H12N5O13P3 + Sedoheptulose 7-phosphate => ADP C10H12N5O10P2 + H+ + Sedoheptulose 1,7-bisphosphate in the cytosol. Phosphofructokinase (s7p) (EC 2.7.1, 2.7.1.11), encoded by SGL_RS03255 or SGL_RS16400.
- H2O + Sedoheptulose 1,7-bisphosphate => Phosphate + Sedoheptulose 7-phosphate in the cytosol. Sedoheptulose-bisphosphatase (EC 3.1.3.11, 3.1.3.37), encoded by SGL_RS09170.
- Alpha-D-Ribose 5-phosphate <=> D-Ribulose 5-phosphate in the cytosol. Ribose-5-phosphate isomerase (EC 5.3.1.6), encoded by SGL_RS10960 or SGL_RS14580.
- NADP+ + Beta D glucose 6 phosphate C6H11O9P => H+ + NADPH + 6-phospho-D-glucono-1,5-lactone in the cytosol. Beta-D-Glucose-6-phosphate NADP+ 1-oxoreductase (EC 1.1.1.363, 1.1.1.49), encoded by SGL_RS06375.
- D-Glucose 6-phosphate + NADP+ => H+ + NADPH + 6-phospho-D-glucono-1,5-lactone in the cytosol. Glucose 6-phosphate dehydrogenase (EC 1.1.1.363, 1.1.1.49), encoded by SGL_RS06375.

Genes: SGL_RS11345, SGL_RS13385, SGL_RS12985, SGL_RS06375, SGL_RS09950, SGL_RS03080, SGL_RS10960, SGL_RS14580, SGL_RS05660, SGL_RS09170, SGL_RS03255, SGL_RS16400

Subsystem: Pentose phosphate pathway